270498.27 (emmamglass/ProbioticsAndWomensHealth): Fatty acid biosynthesis
Organism: Christensenella hongkongensis
36 reactions and 29 genes.
The model file names no subsystems; reactions are grouped by the subsystem or pathway that their identifiers have in BiGG, VMH, KEGG or MetaCyc, so a group may be only a fragment of its pathway.
Identifiers like cmiu:B1H56_02550 are KEGG genes, often of other species, which seem to stand in for this genome's matching genes.

1. Fatty-Acyl-Acp Hydrolase (N-C8:0) (rxn34727_c), EC 3.1.2.-, 3.1.2.14
   Octanoyl-ACP + H2O <=> octanoate + ACP + H+  (cytosol)
   Genes: cmiu:B1H56_02550

2. Fatty-Acyl-Acp Hydrolase (N-C10:0) (rxn34719_c), EC 3.1.2.-, 3.1.2.14
   Decanoyl-ACP + H2O <=> Decanoate + H+ + ACP  (cytosol)
   Genes: cmiu:B1H56_02550

3. 3.1.2.21-RXN (rxn37968_c), EC 3.1.2.14
   Dodecanoyl-ACP + H2O <=> ddca + H+ + ACP  (cytosol)
   Genes: cmiu:B1H56_02550

4. FabD (rxn30156_c), EC 2.3.1.39, 2.3.1.85, 2.3.1.86
   H+ + Malonyl-CoA + ACP <=> Malonyl-acyl-carrierprotein- + CoA  (cytosol)
   Genes: cmiu:B1H56_00390

5. 3-oxo-hexanoyl-[acyl-carrier protein] synthase (rxn38482_c), EC 2.3.1.179, 2.3.1.180, 2.3.1.41
   Butyryl-ACP + Malonyl-acyl-carrierprotein- <=> CO2 + 3-Oxohexanoyl-[acp] + ACP  (cytosol)
   Genes: cmiu:B1H56_00400

6. 3-Hydroxyhexanoyl-[Acyl-Carrier Protein] Reductase (rxn38484_c), EC 1.1.1.100, 2.3.1.85, 2.3.1.86
   D-3-Hydroxyhexanoyl-[acp] + NADP <=> 3-Oxohexanoyl-[acp] + NADPH  (cytosol)
   Genes: aaqu:D3M96_08280 or cmiu:B1H56_07720 or bwh:A9C19_16915 or blr:BRLA_33p000190 or cmiu:B1H56_00395 or tfr:BR63_11870 or spoa:EQM13_17665 or tmai:FVE67_06525 or pbor:BSF38_02775 or ccb:Clocel_4310 or dwd:DSCW_59070 or cmiu:B1H56_00465 or rin:ACS15_5193 or pcat:Pcatena_12490

7. 3-oxoacyl-[acyl-carrier-protein] synthase (rxn31276_c), EC 2.3.1.179, 2.3.1.180, 2.3.1.41
   Myristoyl-ACP + Malonyl-acyl-carrierprotein- <=> CO2 + 3-oxohexadecanoyl-acp + ACP  (cytosol)
   Genes: cmiu:B1H56_00400

8. (3R)-3-Hydroxypalmitoyl-[acyl-carrier-protein]:NADP+ oxidoreductase (rxn31257_c), EC 1.1.1.100, 2.3.1.85, 2.3.1.86
   R-3-hydroxypalmitoyl-acyl-carrierprotein- + NADP + 2 H+ <=> 3-oxohexadecanoyl-acp + NADPH  (cytosol)
   Genes: aaqu:D3M96_08280 or cmiu:B1H56_07720 or bwh:A9C19_16915 or blr:BRLA_33p000190 or cmiu:B1H56_00395 or tfr:BR63_11870 or spoa:EQM13_17665 or tmai:FVE67_06525 or pbor:BSF38_02775 or ccb:Clocel_4310 or dwd:DSCW_59070 or cmiu:B1H56_00465 or rin:ACS15_5193 or pcat:Pcatena_12490

9. 3-oxo-decanoyl-[acyl-carrier protein] synthase (rxn38486_c), EC 2.3.1.179, 2.3.1.180, 2.3.1.41
   Octanoyl-ACP + Malonyl-acyl-carrierprotein- <=> CO2 + 3-oxodecanoyl-acp + ACP  (cytosol)
   Genes: cmiu:B1H56_00400

10. (3R)-3-Hydroxydecanoyl-[acyl-carrier-protein]:NADP+ oxidoreductase (rxn31255_c), EC 1.1.1.100, 2.3.1.85, 2.3.1.86
   (R)-3-Hydroxydecanoyl-[acyl-carrier protein] + NADP <=> 3-oxodecanoyl-acp + NADPH + H+  (cytosol)
   Genes: aaqu:D3M96_08280 or cmiu:B1H56_07720 or bwh:A9C19_16915 or blr:BRLA_33p000190 or cmiu:B1H56_00395 or tfr:BR63_11870 or spoa:EQM13_17665 or tmai:FVE67_06525 or pbor:BSF38_02775 or ccb:Clocel_4310 or dwd:DSCW_59070 or cmiu:B1H56_00465 or rin:ACS15_5193 or pcat:Pcatena_12490

11. Beta-Ketoacyl-Acp Synthetase (rxn38490_c), EC 2.3.1.179, 2.3.1.180, 2.3.1.41
   Dodecanoyl-ACP + Malonyl-acyl-carrierprotein- <=> CO2 + 3-oxotetradecanoyl-acp + ACP  (cytosol)
   Genes: cmiu:B1H56_00400

12. 3-Oxo-Meristoyl-[Acyl-Carrier Protein] Reductase (rxn38492_c), EC 1.1.1.100, 2.3.1.85, 2.3.1.86
   HMA + NADP <=> 3-oxotetradecanoyl-acp + NADPH  (cytosol)
   Genes: aaqu:D3M96_08280 or cmiu:B1H56_07720 or bwh:A9C19_16915 or blr:BRLA_33p000190 or cmiu:B1H56_00395 or tfr:BR63_11870 or spoa:EQM13_17665 or tmai:FVE67_06525 or pbor:BSF38_02775 or ccb:Clocel_4310 or dwd:DSCW_59070 or cmiu:B1H56_00465 or rin:ACS15_5193 or pcat:Pcatena_12490

13. 3-oxo-octanoyl-[acyl-carrier protein] synthase (rxn38485_c), EC 2.3.1.179, 2.3.1.180, 2.3.1.41
   Hexanoyl-ACP + H+ + Malonyl-acyl-carrierprotein- <=> CO2 + 3-oxooctanoyl-acp + ACP  (cytosol)
   Genes: cmiu:B1H56_00400

14. (3R)-3-Hydroxyoctanoyl-[acyl-carrier-protein]:NADP+ oxidoreductase (rxn31256_c), EC 1.1.1.100, 2.3.1.85, 2.3.1.86
   (R)-3-Hydroxyoctanoyl-[acyl-carrier protein] + NADP <=> 3-oxooctanoyl-acp + NADPH + H+  (cytosol)
   Genes: aaqu:D3M96_08280 or cmiu:B1H56_07720 or bwh:A9C19_16915 or blr:BRLA_33p000190 or cmiu:B1H56_00395 or tfr:BR63_11870 or spoa:EQM13_17665 or tmai:FVE67_06525 or pbor:BSF38_02775 or ccb:Clocel_4310 or dwd:DSCW_59070 or cmiu:B1H56_00465 or rin:ACS15_5193 or pcat:Pcatena_12490

15. Acetoacetyl-[Acyl-Carrier Protein] Synthase (rxn37965_c), EC 2.3.1.179, 2.3.1.180, 2.3.1.41
   Acetyl-ACP + Malonyl-acyl-carrierprotein- <=> CO2 + Acetoacetyl-ACP + ACP  (cytosol)
   Genes: cmiu:B1H56_00400

16. (3R)-3-Hydroxybutanoyl-[acyl-carrier protein]:NADP+ oxidoreductase (rxn31254_c), EC 1.1.1.100, 2.3.1.85, 2.3.1.86
   (R)-3-Hydroxybutanoyl-[acyl-carrier protein] + NADP <=> Acetoacetyl-ACP + NADPH  (cytosol)
   Genes: aaqu:D3M96_08280 or cmiu:B1H56_07720 or bwh:A9C19_16915 or blr:BRLA_33p000190 or cmiu:B1H56_00395 or tfr:BR63_11870 or spoa:EQM13_17665 or tmai:FVE67_06525 or pbor:BSF38_02775 or ccb:Clocel_4310 or dwd:DSCW_59070 or cmiu:B1H56_00465 or rin:ACS15_5193 or pcat:Pcatena_12490

17. 3-oxo-dodecanoyl-[acyl-carrier protein] synthase (rxn38487_c), EC 2.3.1.179, 2.3.1.180, 2.3.1.41
   Decanoyl-ACP + Malonyl-acyl-carrierprotein- <=> CO2 + 3-oxododecanoyl-acp + ACP  (cytosol)
   Genes: cmiu:B1H56_00400

18. 3-Oxo-Dodecanoyl-[Acyl-Carrier Protein] Reductase (rxn38489_c), EC 1.1.1.100, 2.3.1.85, 2.3.1.86
   D-3-Hydroxydodecanoyl-[acp] + NADP <=> 3-oxododecanoyl-acp + NADPH  (cytosol)
   Genes: aaqu:D3M96_08280 or cmiu:B1H56_07720 or bwh:A9C19_16915 or blr:BRLA_33p000190 or cmiu:B1H56_00395 or tfr:BR63_11870 or spoa:EQM13_17665 or tmai:FVE67_06525 or pbor:BSF38_02775 or ccb:Clocel_4310 or dwd:DSCW_59070 or cmiu:B1H56_00465 or rin:ACS15_5193 or pcat:Pcatena_12490

19. 3-Oxoacyl-[Acyl-Carrier-Protein] Synthase Homolog (rxn30096_c), EC 2.3.1.-, 2.3.1.179, 2.3.1.41
   hexadecanoyl-acp + H+ + Malonyl-acyl-carrierprotein- <=> 3-Oxostearoyl-[acp] + CO2 + ACP  (cytosol)
   Genes: cmiu:B1H56_00400

20. Oleoyl-[acyl-carrier-protein] hydrolase (rxn06033_c), EC 2.3.1.85, 3.1.2.14
   H2O + hexadecanoyl-acp <=> Palmitate + ACP  (cytosol)

21. Acyl-Coenzyme A Ligase (rxn37337_c), EC 6.2.1.3
   Palmitate + ATP + CoA => AMP + Palmitoyl-CoA + PPi + H+  (cytosol)
   Genes: ipo:Ilyop_2170 or bgm:CAL15_20670 or cdy:F3K33_18190 or cmiu:B1H56_07510 or bli:BL01325 or cmiu:B1H56_11850

22. Fatty-Acid Synthase (rxn31323_c), EC 2.3.1.85, 2.3.1.86, 4.2.1.58
   (R)-3-Hydroxyoctanoyl-[acyl-carrier protein] <=> (2E)-Octenoyl-[acp] + H2O  (cytosol)
   Genes: cmiu:B1H56_00410

23. Trans Oct-2-Enoyl-[Acp] Reductase (rxn25746_c), EC 1.3.1.9, 2.3.1.86
   NAD + Octanoyl-ACP <=> NADH + H+ + (2E)-Octenoyl-[acp]  (cytosol)
   Genes: cmiu:B1H56_11615

24. Fatty-Acid Synthase (rxn31322_c), EC 2.3.1.85, 2.3.1.86, 4.2.1.58
   D-3-Hydroxyhexanoyl-[acp] <=> (2E)-Hexenoyl-[acp] + H2O  (cytosol)
   Genes: cmiu:B1H56_00410

25. Trans Hex-2-Enoyl-[Acp]-Reductase (rxn25745_c), EC 1.3.1.9, 2.3.1.86
   NAD + Hexanoyl-ACP <=> NADH + H+ + (2E)-Hexenoyl-[acp]  (cytosol)
   Genes: cmiu:B1H56_11615

26. Fatty-Acid Synthase (rxn31324_c), EC 2.3.1.85, 2.3.1.86, 4.2.1.58
   (R)-3-Hydroxydecanoyl-[acyl-carrier protein] <=> (2E)-Decenoyl-[acp] + H2O + H+  (cytosol)
   Genes: cmiu:B1H56_00410

27. 2enoyl-acp reductase (c10:0) (rxn31272_c), EC 1.3.1.9, 2.3.1.86
   NAD + Decanoyl-ACP <=> NADH + 2 H+ + (2E)-Decenoyl-[acp]  (cytosol)
   Genes: cmiu:B1H56_11615

28. Crotonoyl-[Acyl-Carrier-Protein] Hydratase (rxn31321_c), EC 4.2.1.58
   (R)-3-Hydroxybutanoyl-[acyl-carrier protein] <=> But-2-enoyl-[acyl-carrier protein] + H2O  (cytosol)
   Genes: cmiu:B1H56_00410

29. 2enoyl-acp reductase (c4:0) (rxn31253_c), EC 1.3.1.9, 2.3.1.86
   NAD + Butyryl-ACP <=> NADH + 2 H+ + But-2-enoyl-[acyl-carrier protein]  (cytosol)
   Genes: cmiu:B1H56_11615

30. Fatty-Acid Synthase (rxn31325_c), EC 2.3.1.85, 2.3.1.86, 4.2.1.58
   D-3-Hydroxydodecanoyl-[acp] <=> (2E)-Dodecenoyl-[acp] + H2O  (cytosol)
   Genes: cmiu:B1H56_00410

31. Trans Dodec-2-Enoyl-[Acp] Reductase (rxn25749_c), EC 1.3.1.9, 2.3.1.86
   NAD + Dodecanoyl-ACP <=> NADH + 2 H+ + (2E)-Dodecenoyl-[acp]  (cytosol)
   Genes: cmiu:B1H56_11615

32. Fatty-Acid Synthase (rxn31326_c), EC 2.3.1.85, 2.3.1.86, 4.2.1.59
   HMA <=> (2E)-Tetradecenoyl-[acp] + H2O  (cytosol)
   Genes: cmiu:B1H56_00410

33. C-acyltransferase(decarboxylating, oxoacyl- and enoyl-reducing) (rxn31275_c), EC 1.3.1.9, 2.3.1.86
   NAD + Myristoyl-ACP <=> NADH + 2 H+ + (2E)-Tetradecenoyl-[acp]  (cytosol)
   Genes: cmiu:B1H56_11615

34. Fatty-Acid Synthase (rxn31327_c), EC 2.3.1.85, 2.3.1.86, 4.2.1.61
   2 H+ + R-3-hydroxypalmitoyl-acyl-carrierprotein- <=> (2E)-Hexadecenoyl-[acp] + H2O  (cytosol)
   Genes: cmiu:B1H56_00410

35. 2enoyl-acp reductase (c16:0) (rxn31277_c), EC 1.3.1.9, 2.3.1.86
   NAD + hexadecanoyl-acp <=> NADH + H+ + (2E)-Hexadecenoyl-[acp]  (cytosol)
   Genes: cmiu:B1H56_11615

36. ACCOACr (rxn38011_c), EC 6.4.1.2
   ATP + Acetyl-CoA + H2CO3 => ADP + Phosphate + H+ + Malonyl-CoA  (cytosol)
   Genes: cmiu:B1H56_00405 or cmiu:B1H56_00415 or cmiu:B1H56_00425 or cmiu:B1H56_00420

Genes: cmiu:B1H56_02550, aaqu:D3M96_08280, cmiu:B1H56_07720, bwh:A9C19_16915, blr:BRLA_33p000190, cmiu:B1H56_00395, tfr:BR63_11870, spoa:EQM13_17665, tmai:FVE67_06525, pbor:BSF38_02775, ccb:Clocel_4310, dwd:DSCW_59070, cmiu:B1H56_00465, rin:ACS15_5193, pcat:Pcatena_12490, ipo:Ilyop_2170, bgm:CAL15_20670, cdy:F3K33_18190, cmiu:B1H56_07510, bli:BL01325, cmiu:B1H56_11850, cmiu:B1H56_00410, cmiu:B1H56_00390, cmiu:B1H56_00405, cmiu:B1H56_00415, cmiu:B1H56_00425, cmiu:B1H56_00420, cmiu:B1H56_00400, cmiu:B1H56_11615